Fatty acid biosynthesis in Lactobacillus sp. UMNPBX3
Subsystem of Lactobacillus sp. UMNPBX3 (Tjmoutinho/Lactobacillus), a genome-scale metabolic model of Lactobacillus sp. UMNPBX3. It holds 18 reactions and 4 genes.
The model file names no subsystems; reactions are grouped by the subsystem or pathway that their identifiers have in BiGG, VMH, KEGG or MetaCyc, so a group may be only a fragment of its pathway.

1. Dodecanoyl-[acyl-carrier protein]:malonyl-CoA C-acyltransferase(decarboxylating, oxoacyl- and enoyl-reducing) (rxn05324_c), EC 1.3.1.9, 2.3.1.86
   NADH + 2 H+ + (2E)-Dodecenoyl-[acp] -> NAD + Dodecanoyl-ACP  (cytosol)
   Genes: 2042044_._3_._peg_._995

2. dodecanoyl-[acyl-carrier-protein]:malonyl-[acyl-carrier-protein] C-acyltransferase (decarboxylating) (rxn05345_c), EC 2.3.1.179, 2.3.1.180, 2.3.1.41
   Dodecanoyl-ACP + Malonyl-acyl-carrierprotein- -> CO2 + 3-oxotetradecanoyl-acp + ACP  (cytosol)
   Genes: 2042044_._3_._peg_._671 and 2042044_._3_._peg_._989

3. [Acyl-carrier-protein] acetyltransferase (rxn05458_c)
   CoA + H+ + hexadecanoyl-acp <-> Palmitoyl-CoA + ACP  (cytosol)
   Genes: 2042044_._3_._peg_._987

4. Malonyl-CoA:[acyl-carrier-protein] S-malonyltransferase (rxn05465_c), EC 2.3.1.39, 2.3.1.85, 2.3.1.86
   H+ + Malonyl-CoA + ACP <-> CoA + Malonyl-acyl-carrierprotein-  (cytosol)
   Genes: 2042044_._3_._peg_._987

5. butyryl-[acyl-carrier protein]:malonyl-[acyl-carrier-protein] C-acyltransferase (decarboxylating) (rxn05346_c), EC 2.3.1.179, 2.3.1.180, 2.3.1.41
   Butyryl-ACP + Malonyl-acyl-carrierprotein- -> CO2 + 3-Oxohexanoyl-[acp] + ACP  (cytosol)
   Genes: 2042044_._3_._peg_._671 and 2042044_._3_._peg_._989

6. acetyl-CoA:[acyl-carrier-protein] S-acetyltransferase (rxn05349_c), EC 2.3.1.179, 2.3.1.180, 2.3.1.38
   Acetyl-CoA + ACP <-> CoA + Acetyl-ACP  (cytosol)
   Genes: 2042044_._3_._peg_._671 and 2042044_._3_._peg_._989

7. Acyl-[acyl-carrier-protein]:malonyl-[acyl-carrier-protein] C-acyltransferase (decarboxylating) (rxn05347_c), EC 2.3.1.179, 2.3.1.180, 2.3.1.41
   Malonyl-acyl-carrierprotein- + Acetyl-ACP -> CO2 + Acetoacetyl-ACP + ACP  (cytosol)
   Genes: 2042044_._3_._peg_._671 and 2042044_._3_._peg_._989

8. hexanoyl-[acyl-carrier protein]:malonyl-[acyl-carrier-protein] C-acyltransferase (decarboxylating) (rxn05350_c), EC 2.3.1.179, 2.3.1.180, 2.3.1.41
   H+ + Hexanoyl-ACP + Malonyl-acyl-carrierprotein- -> CO2 + 3-oxooctanoyl-acp + ACP  (cytosol)
   Genes: 2042044_._3_._peg_._671 and 2042044_._3_._peg_._989

9. Decanoyl-[acyl-carrier protein]:malonyl-[acyl-carrier-protein] C-acyltransferase (decarboxylating) (rxn05348_c), EC 2.3.1.179, 2.3.1.180, 2.3.1.41
   Decanoyl-ACP + Malonyl-acyl-carrierprotein- -> CO2 + 3-oxododecanoyl-acp + ACP  (cytosol)
   Genes: 2042044_._3_._peg_._671 and 2042044_._3_._peg_._989

10. Tetradecanoyl-[acyl-carrier protein]:malonyl-[acyl-carrier-protein] C-acyltransferase (decarboxylating) (rxn05344_c), EC 2.3.1.179, 2.3.1.180, 2.3.1.41
   Myristoyl-ACP + Malonyl-acyl-carrierprotein- -> CO2 + 3-oxohexadecanoyl-acp + ACP  (cytosol)
   Genes: 2042044_._3_._peg_._671 and 2042044_._3_._peg_._989

11. Octanoyl-[acyl-carrier protein]:malonyl-[acyl-carrier-protein] C-acyltransferase (decarboxylating) (rxn05343_c), EC 2.3.1.179, 2.3.1.180, 2.3.1.41
   Octanoyl-ACP + Malonyl-acyl-carrierprotein- -> CO2 + 3-oxodecanoyl-acp + ACP  (cytosol)
   Genes: 2042044_._3_._peg_._671 and 2042044_._3_._peg_._989

12. Decanoyl-[acyl-carrier protein]:malonyl-CoA C-acyltransferase(decarboxylating, oxoacyl- and enoyl-reducing) (rxn05327_c), EC 1.3.1.9, 2.3.1.86
   NADH + 2 H+ + (2E)-Decenoyl-[acp] -> NAD + Decanoyl-ACP  (cytosol)
   Genes: 2042044_._3_._peg_._995

13. Butyryl-[acyl-carrier protein]:malonyl-CoA C-acyltransferase(decarboxylating, oxoacyl- and enoyl-reducing) (rxn05322_c), EC 1.3.1.9, 2.3.1.86
   NADH + 2 H+ + But-2-enoyl-[acyl-carrier protein] -> NAD + Butyryl-ACP  (cytosol)
   Genes: 2042044_._3_._peg_._995

14. rxn07579 (rxn07579_c), EC 1.3.1.-, 1.3.1.9
   NADH + H+ + (2E)-Octadecenoyl-[acp] <-> NAD + Stearoyl-[acyl-carrier protein]  (cytosol)
   Genes: 2042044_._3_._peg_._995

15. Octanoyl-[acyl-carrier protein]:malonyl-CoA C-acyltransferase(decarboxylating, oxoacyl- and enoyl-reducing) (rxn05325_c), EC 1.3.1.9, 2.3.1.86
   NADH + H+ + (2E)-Octenoyl-[acp] -> NAD + Octanoyl-ACP  (cytosol)
   Genes: 2042044_._3_._peg_._995

16. Hexadecanoyl-[acyl-carrier protein]:malonyl-CoA C-acyltransferase(decarboxylating, oxoacyl- and enoyl-reducing) (rxn05328_c), EC 1.3.1.9, 2.3.1.86
   NADH + H+ + (2E)-Hexadecenoyl-[acp] -> NAD + hexadecanoyl-acp  (cytosol)
   Genes: 2042044_._3_._peg_._995

17. Tetradecanoyl-[acyl-carrier protein]:malonyl-CoA C-acyltransferase(decarboxylating, oxoacyl- and enoyl-reducing) (rxn05323_c), EC 1.3.1.9, 2.3.1.86
   NADH + 2 H+ + (2E)-Tetradecenoyl-[acp] -> NAD + Myristoyl-ACP  (cytosol)
   Genes: 2042044_._3_._peg_._995

18. Hexanoyl-[acyl-carrier protein]:malonyl-CoA C-acyltransferase(decarboxylating, oxoacyl- and enoyl-reducing) (rxn05326_c), EC 1.3.1.9, 2.3.1.86
   NADH + H+ + (2E)-Hexenoyl-[acp] -> NAD + Hexanoyl-ACP  (cytosol)
   Genes: 2042044_._3_._peg_._995

Genes: 2042044_._3_._peg_._671, 2042044_._3_._peg_._989, 2042044_._3_._peg_._995, 2042044_._3_._peg_._987